2702.108 (emmamglass/Gardnerella_Pangenome): Glycerophospholipid metabolism
Organism: Gardnerella vaginalis
8 reactions and 7 genes.
The model file names no subsystems; reactions are grouped by the subsystem or pathway that their identifiers have in BiGG, VMH, KEGG or MetaCyc, so a group may be only a fragment of its pathway.
Identifiers like xph:XppCFBP6546_13635 are KEGG genes, often of other species, which seem to stand in for this genome's matching genes.

- 2 Phosphatidylglycerol <=> Glycerol + Cardiolipin in the cytosol. cardiolipin synthase (EC 2.7.8.-), encoded by xph:XppCFBP6546_13635.
- CDP-diacylglycerol + Phosphatidylglycerol <=> Cardiolipin + CMP + H+ in the cytosol. Cdp-Diacylglycerol:Phosphatidylglycerol 3-Phosphatidyltransferase (EC 2.7.8.-), encoded by gva:HMPREF0424_0802.
- Glycerol-3-phosphate + NAD <=> Glycerone-phosphate + NADH + H+ in the cytosol. 1.1.1.8-RXN (EC 1.1.1.94), encoded by gva:HMPREF0424_1234.
- NADP + Glycerol-3-phosphate <=> NADPH + H+ + Glycerone-phosphate in the cytosol. Glycerol-3-Phosphate Dehydrogenase (Nad(P)+)-(Nadp) (EC 1.1.1.94), encoded by gva:HMPREF0424_1234.
- 1,2-diacyl-sn-glycerol 3-phosphate + CTP <=> PPi + CDP-diacylglycerol in the cytosol. CTP:phosphatidate cytidyltransferase (EC 2.7.7.41), encoded by gva:HMPREF0424_0805.
- CDP-diacylglycerol + Glycerol-3-phosphate <=> CMP + Phosphatidylglycerophosphate + H+ in the cytosol. CDPdiacylglycerol:sn-glycerol-3-phosphate 3-phosphatidyltransferase (EC 2.7.8.5), encoded by gva:HMPREF0424_1023 or gva:HMPREF0424_0840.
- ps_BS + H+ <=> Phosphatidylethanolamine + CO2 in the cytosol. Phsophatidyl-L-serine carboxy-lyase (EC 4.1.1.65), encoded by tts:Ththe16_1193.
- (2S)-2,3-bis{[(3R,7R,11R)-3,7,11,15-tetramethylhexadecyl]oxy}propyl phosphate + A <=> 2,3-Bis-O-(geranylgeranyl)glycerol 1-phosphate + AH2 in the cytosol. 2,3-bis-(O-phytanyl)-sn-glycerol 1-phosphate:acceptor oxidoreductase (EC 1.3.99.34), no gene assigned.

Genes: xph:XppCFBP6546_13635, gva:HMPREF0424_1234, gva:HMPREF0424_1023, gva:HMPREF0424_0840, gva:HMPREF0424_0805, tts:Ththe16_1193, gva:HMPREF0424_0802